Porphyrin and chlorophyll metabolism in Lactobacillus kefiranofaciens subsp. kefiranofaciens
Subsystem of KBase model GCF_000214785.1, a genome-scale metabolic model of Lactobacillus kefiranofaciens subsp. kefiranofaciens. It holds 17 reactions and 3 genes.
The model file names no subsystems; reactions are grouped by the subsystem or pathway that their identifiers have in BiGG, VMH, KEGG or MetaCyc, so a group may be only a fragment of its pathway.

1. L-Glutamate:tRNA(Glu) ligase (AMP-forming) (rxn06937_c0), EC 6.1.1.17, 6.1.1.24
   ATP + L-Glutamate + tRNA-Glu => PPi + AMP + H+ + L-Glutamyl-tRNA-Glu  (cytosol)
   Genes: WANG_RS00240

2. Fe(II):oxygen oxidoreductase (rxn00056_c0), EC 1.16.3.1
   O2 + 4 H+ + 4 Fe2+ <=> 2 H2O + 4 fe3  (cytosol)
   Genes: WANG_RS03470 and WANG_RS03100

3. Protoporphyrinogen-IX:oxygen oxidoreductase (rxn02304_c0), EC 1.3.3.4
   3 O2 + 2 ProtoporphyrinogenIX => 6 H2O + 2 Protoporphyrin  (cytosol)

4. protoheme ferro-lyase (protoporphyrin-forming) (rxn00224_c0), EC 4.99.1.1
   Protoporphyrin + Fe2+ => Heme + 2 H+  (cytosol)

5. Nicotinate-nucleotide:dimethylbenzimidazole phospho-D-ribosyltransferase (rxn02897_c0), EC 2.4.2.21
   Nicotinate ribonucleotide + Dimethylbenzimidazole => H+ + Niacin + alpha-Ribazole 5'-phosphate  (cytosol)

6. alpha-ribazole 5-phosphate phosphatase (rxn03150_c0), EC 3.1.3.73
   H2O + alpha-Ribazole 5'-phosphate => Phosphate + alpha-Ribazole  (cytosol)

7. Adenosylcobalamin 5'-phosphate synthase (rxn03538_c0), EC 2.7.8.26
   alpha-Ribazole + Adenosylcobinamide-GDP => H+ + GMP + Calomide  (cytosol)

8. ATP:cobinamide Cobeta-adenosyltransferase (rxn05029_c0), EC 2.5.1.17
   ATP + H+ + Cobinamide => Triphosphate + Adenosyl cobinamide  (cytosol)

9. Adenosyl cobinamide kinase (rxn03536_c0), EC 2.7.1.156
   ATP + Adenosyl cobinamide => ADP + H+ + Adenosyl cobinamide phosphate  (cytosol)

10. Adenosyl cobinamide phosphate guanyltransferase (rxn03537_c0), EC 2.7.7.62
   GTP + Adenosyl cobinamide phosphate => PPi + H+ + Adenosylcobinamide-GDP  (cytosol)

11. 5-aminolevulinate hydro-lyase (adding 5-aminolevulinate and cyclizing; porphobilinogen-forming) (rxn00029_c0), EC 4.2.1.24
   2 5-Aminolevulinate => 2 H2O + H+ + Porphobilinogen  (cytosol)

12. porphobilinogen:(4-[2-carboxyethyl]-3-[carboxymethyl]pyrrol-2-yl)methyltransferase (hydrolysing) (rxn00060_c0), EC 2.5.1.61, 4.3.1.8
   H2O + 4 Porphobilinogen => 4 NH3 + Hydroxymethylbilane  (cytosol)

13. Hydroxymethylbilane hydro-lyase(cyclizing) (rxn02264_c0), EC 4.2.1.75
   Hydroxymethylbilane => H2O + UroporphyrinogenIII  (cytosol)

14. S-Adenosyl-L-methionine:uroporphyrin-III C-methyltransferase (rxn02287_c0), EC 2.1.1.107
   2 S-Adenosyl-L-methionine + UroporphyrinogenIII => 2 S-Adenosyl-homocysteine + H+ + Precorrin 2  (cytosol)

15. S-Adenosyl-L-methionine:uroporphyrin-III C-methyltransferase (rxn02774_c0), EC 1.3.1.76
   NAD + Precorrin 2 => NADH + 2 H+ + Sirohydrochlorin  (cytosol)

16. S-Adenosyl-L-methionine:uroporphyrin-III C-methyltransferase (rxn02056_c0), EC 4.99.1.4
   Sirohydrochlorin + Fe2+ => 2 H+ + Siroheme  (cytosol)

17. Uroporphyrinogen-III carboxy-lyase (rxn02288_c0), EC 4.1.1.37
   4 H+ + UroporphyrinogenIII => 4 CO2 + CoproporphyrinogenIII  (cytosol)

Genes: WANG_RS00240, WANG_RS03470, WANG_RS03100